796 (emmaatlls/git_repository_emma): Secondary transporters
Organism: an organism or community that the file does not name
5 reactions and 3 genes.
The model file names no subsystems; reactions are grouped by the subsystem or pathway that their identifiers have in BiGG, VMH, KEGG or MetaCyc, so a group may be only a fragment of its pathway.

1. ABG4t2
   4-aminobenzoate-glutamate [extracellular space] + H+ [extracellular space] => 4-aminobenzoate-glutamate [cytosol] + H+ [cytosol]

2. GALt2_3
   Beta D-Galactose [extracellular space] + H+ [extracellular space] => Beta D-Galactose [cytosol] + H+ [cytosol]

3. D sorbitol transport in via proton symport (SBTt2)
   H+ [extracellular space] + D-Sorbitol [extracellular space] => H+ [cytosol] + D-Sorbitol [cytosol]
   Genes: CPMLCC_01217

4. Major Facilitator(MFS) TCDB:2.A.18.6.3 (r1143)
   L-Aspartate [extracellular space] + Sodium [extracellular space] => L-Aspartate [cytosol] + Sodium [cytosol]
   Genes: CPMLCC_00120

5. Major Facilitator(MFS) TCDB:2.A.1.14.6 (r2136)
   Sodium [extracellular space] + Phosphate [extracellular space] => Sodium [cytosol] + Phosphate [cytosol]
   Genes: CPMLCC_03067

Genes: CPMLCC_01217, CPMLCC_00120, CPMLCC_03067